Transport, periplasmatic in Salmonella enterica subsp enterica serovar Heidelberg str 41565 (part 1 of 2)
Subsystem of AGORA2 Salmonella enterica subsp enterica serovar Heidelberg str 41565, a genome-scale metabolic model of Salmonella enterica subsp enterica serovar Heidelberg str 41565, version 2.01. It holds 441 reactions.

reaction | equation | compartment | EC | gene rule | PMID
(S)-propane-1,2-diol diffusion extracellular to periplasm | (S)-propane-1,2-diol [extracellular space] <-> (S)-propane-1,2-diol [periplasm] | several | - | - | -
S-Propane-1,2-diol facilitated transport, periplasmatic | (S)-propane-1,2-diol [periplasm] <-> (S)-propane-1,2-diol [cytosol] | several | - | - | -
1,5-Diaminopentane diffusion extracellular to periplasm | 1,5-Diaminopentane [extracellular space] <-> 1,5-Diaminopentane [periplasm] | several | - | - | -
Lysine/Cadaverine antiporter, periplasmatic | 1,5-Diaminopentane [cytosol] + proton [periplasm] + L-lysine [periplasm] <-> 1,5-Diaminopentane [periplasm] + proton [cytosol] + L-lysine [cytosol] | several | - | - | -
L-lysine reversible transport via proton symport, periplasmatic | proton [periplasm] + L-lysine [periplasm] <-> proton [cytosol] + L-lysine [cytosol] | several | - | - | -
L-lysine transport out via proton antiport (cytoplasm to extracellular), periplasmatic | proton [periplasm] + L-lysine [cytosol] -> proton [cytosol] + L-lysine [periplasm] | several | - | - | -
L-lysine diffusion extracellular to periplasm | L-lysine [extracellular space] <-> L-lysine [periplasm] | several | - | - | -
1,5-Diaminopentane (cadaverine) export, periplasmatic | 1,5-Diaminopentane [cytosol] -> 1,5-Diaminopentane [periplasm] | several | - | - | -
2-Dehydro-3-deoxy-D-gluconate diffusion extracellular to periplasm | 2-Dehydro-3-deoxy-D-gluconate [extracellular space] <-> 2-Dehydro-3-deoxy-D-gluconate [periplasm] | several | - | - | -
2-dehydro-3-deoxy-D-gluconate transport via proton symport, reversible, periplasmatic | 2-Dehydro-3-deoxy-D-gluconate [periplasm] + proton [periplasm] <-> 2-Dehydro-3-deoxy-D-gluconate [cytosol] + proton [cytosol] | several | - | - | -
2-Demethylmenaquinone 8 diffusion extracellular to periplasm | 2-Demethylmenaquinone 8 [extracellular space] <-> 2-Demethylmenaquinone 8 [periplasm] | several | - | - | -
2-Demethylmenaquinone 8 uptake via ABC transporter, periplasmatic | 2-Demethylmenaquinone 8 [periplasm] + ATP [cytosol] + Water [cytosol] -> 2-Demethylmenaquinone 8 [cytosol] + ADP [cytosol] + proton [cytosol] + hydrogenphosphate [cytosol] | several | - | - | -
(3,4-dihydroxyphenyl)acetate diffusion extracellular to periplasm | (3,4-dihydroxyphenyl)acetate [extracellular space] <-> (3,4-dihydroxyphenyl)acetate [periplasm] | several | - | - | -
(3,4-dihydroxyphenyl)acetate transport in via proton symport reversible, periplasmatic | (3,4-dihydroxyphenyl)acetate [periplasm] + proton [periplasm] <-> (3,4-dihydroxyphenyl)acetate [cytosol] + proton [cytosol] | several | - | - | -
L-dopa diffusion extracellular to periplasm | L-dopa [extracellular space] <-> L-dopa [periplasm] | several | - | - | -
L-Dopa/Dopamine antiport, periplasmatic | L-dopa [periplasm] + Dopamine [cytosol] <-> L-dopa [cytosol] + Dopamine [periplasm] | several | - | - | -
Dopamine diffusion extracellular to periplasm | Dopamine [extracellular space] <-> Dopamine [periplasm] | several | - | - | -
3-Hydroxyphenylacetate diffusion extracellular to periplasm | 3-Hydroxyphenylacetate [extracellular space] <-> 3-Hydroxyphenylacetate [periplasm] | several | - | - | -
3-Hydroxyphenylacetate transport in via proton symport reversible, periplasmatic | 3-Hydroxyphenylacetate [periplasm] + proton [periplasm] <-> 3-Hydroxyphenylacetate [cytosol] + proton [cytosol] | several | - | - | -
4-Aminobutanoate diffusion extracellular to periplasm | 4-Aminobutanoate [extracellular space] <-> 4-Aminobutanoate [periplasm] | several | - | - | -
Transport of 4-Aminobutyrate  via Proton Symport, Reversible, periplasmatic | 4-Aminobutanoate [periplasm] + proton [periplasm] <-> 4-Aminobutanoate [cytosol] + proton [cytosol] | several | - | - | -
(4-hydroxyphenyl)acetaldehyde diffusion extracellular to periplasm | (4-hydroxyphenyl)acetaldehyde [extracellular space] <-> (4-hydroxyphenyl)acetaldehyde [periplasm] | several | - | - | -
(4-hydroxyphenyl)acetaldehyde transport in via proton symport reversible, periplasmatic | (4-hydroxyphenyl)acetaldehyde [periplasm] + proton [periplasm] <-> (4-hydroxyphenyl)acetaldehyde [cytosol] + proton [cytosol] | several | - | - | -
5-aminosalicylic acid (Mesalamine) diffusion extracellular to periplasm | 5-Aminosalicylic Acid (Mesalamine) [extracellular space] <-> 5-Aminosalicylic Acid (Mesalamine) [periplasm] | several | - | - | -
5-aminosalicylic acid permease, periplasmatic | 5-Aminosalicylic Acid (Mesalamine) [periplasm] <-> 5-Aminosalicylic Acid (Mesalamine) [cytosol] | several | - | - | -
5-Fluorouracil diffusion extracellular to periplasm | 5-Fluorouracil [extracellular space] <-> 5-Fluorouracil [periplasm] | several | - | - | -
5-Fluorouracil transport via Faciliated Diffusion, periplasmatic | 5-Fluorouracil [periplasm] <-> 5-Fluorouracil [cytosol] | several | - | - | -
7-Aminoclonazepam diffusion extracellular to periplasm | 7-Aminoclonazepam [extracellular space] <-> 7-Aminoclonazepam [periplasm] | several | - | - | -
N-Acetyl-5-Aminosalicylic Acid permease, periplasmatic | N-Acetyl-5-Aminosalicylic Acid [cytosol] <-> N-Acetyl-5-Aminosalicylic Acid [periplasm] | several | - | - | -
N-Acetyl-5-Aminosalicylic Acid diffusion extracellular to periplasm | N-Acetyl-5-Aminosalicylic Acid [extracellular space] <-> N-Acetyl-5-Aminosalicylic Acid [periplasm] | several | - | - | -
acetaldehyde diffusion extracellular to periplasm | Acetaldehyde [extracellular space] <-> Acetaldehyde [periplasm] | several | - | - | -
Acetaldehyde Reversible Transport, periplasmatic | Acetaldehyde [periplasm] <-> Acetaldehyde [cytosol] | several | - | - | -
N-acetyl-D-glucosamine diffusion extracellular to periplasm | N-acetyl-D-glucosamine [extracellular space] <-> N-acetyl-D-glucosamine [periplasm] | several | - | - | -
N-acetylglucosamine transport via proton symport irreversible, periplasmatic | N-acetyl-D-glucosamine [periplasm] + proton [periplasm] -> N-acetyl-D-glucosamine [cytosol] + proton [cytosol] | several | - | - | -
N-Acetyl-D-glucosamine transport via PEP:Pyr PTS, periplasmatic | N-acetyl-D-glucosamine [periplasm] + Phosphoenolpyruvate [cytosol] -> N-acetyl-D-glucosamine 6-phosphate(2-) [cytosol] + Pyruvate [cytosol] | several | - | - | -
Transport of Pyruvate Reversible via Proton Symport, periplasmatic | proton [periplasm] + Pyruvate [periplasm] <-> proton [cytosol] + Pyruvate [cytosol] | several | - | - | -
N-Acetylisoniazid permease, periplasmatic | N-Acetylisoniazid [cytosol] <-> N-Acetylisoniazid [periplasm] | several | - | - | -
N-Acetylisoniazid diffusion extracellular to periplasm | N-Acetylisoniazid [extracellular space] <-> N-Acetylisoniazid [periplasm] | several | - | - | -
N-acetylneuraminate diffusion extracellular to periplasm | N-acetylneuraminate [extracellular space] <-> N-acetylneuraminate [periplasm] | several | - | - | -
N-acetylneuraminic acid uptake via ABC transporter, periplasmatic | N-acetylneuraminate [periplasm] + ATP [cytosol] + Water [cytosol] -> N-acetylneuraminate [cytosol] + ADP [cytosol] + proton [cytosol] + hydrogenphosphate [cytosol] | several | - | - | -
acetate diffusion extracellular to periplasm | Acetate [extracellular space] <-> Acetate [periplasm] | several | - | - | -
acetate transporter, periplasmatic | Acetate [periplasm] <-> Acetate [cytosol] | several | - | - | -
Adenine diffusion extracellular to periplasm | Adenine [extracellular space] <-> Adenine [periplasm] | several | - | - | -
Adenosine diffusion extracellular to periplasm | Adenosine [extracellular space] <-> Adenosine [periplasm] | several | - | - | -
Adenosine Transport Cnt3, periplasmatic | Adenosine [periplasm] + proton [periplasm] <-> Adenosine [cytosol] + proton [cytosol] | several | - | - | -
Adenosylcobalamin diffusion extracellular to periplasm | Adenosylcobalamin [extracellular space] <-> Adenosylcobalamin [periplasm] | several | - | - | -
Adenosylcobalamin transport via ABC system, periplasmatic | Adenosylcobalamin [periplasm] + ATP [cytosol] + Water [cytosol] -> Adenosylcobalamin [cytosol] + ADP [cytosol] + proton [cytosol] + hydrogenphosphate [cytosol] | several | - | - | -
Release of B12 by SIMPle Diffusion, periplasmatic | Adenosylcobalamin [cytosol] -> Adenosylcobalamin [periplasm] | several | - | - | -
2-Oxoglutarate diffusion extracellular to periplasm | 2-Oxoglutarate [extracellular space] <-> 2-Oxoglutarate [periplasm] | several | - | - | -
2-oxoglutarate reversible transport via symport, periplasmatic | 2-Oxoglutarate [periplasm] + proton [periplasm] <-> 2-Oxoglutarate [cytosol] + proton [cytosol] | several | - | - | -
L-alanyl-L-aspartate diffusion extracellular to periplasm | L-alanyl-L-aspartate [extracellular space] <-> L-alanyl-L-aspartate [periplasm] | several | - | - | -
L-alanyl-L-aspartate transport via ABC system, periplasmatic | L-alanyl-L-aspartate [periplasm] + ATP [cytosol] + Water [cytosol] -> ADP [cytosol] + L-alanyl-L-aspartate [cytosol] + proton [cytosol] + hydrogenphosphate [cytosol] | several | - | - | -
L-alanyl-L-glutamine diffusion extracellular to periplasm | L-alanyl-L-glutamine [extracellular space] <-> L-alanyl-L-glutamine [periplasm] | several | - | - | -
L-alanyl-L-glutamine transport via ABC system, periplasmatic | L-alanyl-L-glutamine [periplasm] + ATP [cytosol] + Water [cytosol] -> ADP [cytosol] + L-alanyl-L-glutamine [cytosol] + proton [cytosol] + hydrogenphosphate [cytosol] | several | - | - | -
L-alanyl-L-glutamate diffusion extracellular to periplasm | L-alanyl-L-glutamate [extracellular space] <-> L-alanyl-L-glutamate [periplasm] | several | - | - | -
L-alanyl-L-glutamate transport via ABC system, periplasmatic | L-alanyl-L-glutamate [periplasm] + ATP [cytosol] + Water [cytosol] -> ADP [cytosol] + L-alanyl-L-glutamate [cytosol] + proton [cytosol] + hydrogenphosphate [cytosol] | several | - | - | -
L-alanylglycine diffusion extracellular to periplasm | L-alanylglycine [extracellular space] <-> L-alanylglycine [periplasm] | several | - | - | -
L-alanylglycine transport via ABC system, periplasmatic | L-alanylglycine [periplasm] + ATP [cytosol] + Water [cytosol] -> ADP [cytosol] + L-alanylglycine [cytosol] + proton [cytosol] + hydrogenphosphate [cytosol] | several | - | - | -
L-alanyl-L-histidine diffusion extracellular to periplasm | L-alanyl-L-histidine [extracellular space] <-> L-alanyl-L-histidine [periplasm] | several | - | - | -
L-alanyl-L-histidine transport via ABC system, periplasmatic | L-alanyl-L-histidine [periplasm] + ATP [cytosol] + Water [cytosol] -> ADP [cytosol] + L-alanyl-L-histidine [cytosol] + proton [cytosol] + hydrogenphosphate [cytosol] | several | - | - | -
L-alanyl-L-leucine diffusion extracellular to periplasm | L-alanyl-L-leucine [extracellular space] <-> L-alanyl-L-leucine [periplasm] | several | - | - | -
L-alanyl-L-leucine transport via ABC system, periplasmatic | L-alanyl-L-leucine [periplasm] + ATP [cytosol] + Water [cytosol] -> ADP [cytosol] + L-alanyl-L-leucine [cytosol] + proton [cytosol] + hydrogenphosphate [cytosol] | several | - | - | -
L-alanyl-L-threonine diffusion extracellular to periplasm | L-alanyl-L-threonine [extracellular space] <-> L-alanyl-L-threonine [periplasm] | several | - | - | -
L-alanyl-L-threonine transport via ABC system, periplasmatic | L-alanyl-L-threonine [periplasm] + ATP [cytosol] + Water [cytosol] -> ADP [cytosol] + L-alanyl-L-threonine [cytosol] + proton [cytosol] + hydrogenphosphate [cytosol] | several | - | - | -
D-alanine diffusion extracellular to periplasm | D-alanine [extracellular space] <-> D-alanine [periplasm] | several | - | - | -
D-Alanine Transport via Proton Symport, periplasmatic | D-alanine [periplasm] + proton [periplasm] <-> D-alanine [cytosol] + proton [cytosol] | several | - | - | -
L-alanine diffusion extracellular to periplasm | L-alanine [extracellular space] <-> L-alanine [periplasm] | several | - | - | -
Transport of Alanine via Pat4, periplasmatic | L-alanine [periplasm] <-> L-alanine [cytosol] | several | - | - | -
L-alanine transport in via proton symport, periplasmatic | L-alanine [periplasm] + proton [periplasm] -> L-alanine [cytosol] + proton [cytosol] | several | - | - | -
Allantoin diffusion extracellular to periplasm | Allantoin [extracellular space] <-> Allantoin [periplasm] | several | - | - | -
Allatoin transport in via proton symport, periplasmatic | Allantoin [periplasm] + proton [periplasm] <-> Allantoin [cytosol] + proton [cytosol] | several | - | - | -
7-Amino Nitrozepam diffusion extracellular to periplasm | 7-Amino Nitrozepam [extracellular space] <-> 7-Amino Nitrozepam [periplasm] | several | - | - | -
Arabinotriose diffusion extracellular to periplasm | Arabinotriose [extracellular space] <-> Arabinotriose [periplasm] | several | - | - | -
L-arabinose diffusion extracellular to periplasm | L-arabinose [extracellular space] <-> L-arabinose [periplasm] | several | - | - | -
L-arabinose transport via ABC system, periplasmatic | L-arabinose [periplasm] + ATP [cytosol] + Water [cytosol] -> ADP [cytosol] + L-arabinose [cytosol] + proton [cytosol] + hydrogenphosphate [cytosol] | several | 3.6.3.17 | - | -
Arbutin diffusion extracellular to periplasm | Arbutin [extracellular space] <-> Arbutin [periplasm] | several | - | - | -
arbutin transport via PEP:Pyr PTS, periplasmatic | Arbutin [periplasm] + Phosphoenolpyruvate [cytosol] -> Arbutin 6-phosphate [cytosol] + Pyruvate [cytosol] | several | - | - | -
L-arginine diffusion extracellular to periplasm | L-arginine [extracellular space] <-> L-arginine [periplasm] | several | - | - | -
Y+Lat2 Utilized Transport, periplasmatic | L-arginine [periplasm] + Ornithine [cytosol] <-> L-arginine [cytosol] + Ornithine [periplasm] | several | - | - | -
ornithine transport via ABC system, periplasmatic | ATP [cytosol] + Water [cytosol] + Ornithine [periplasm] -> ADP [cytosol] + proton [cytosol] + Ornithine [cytosol] + hydrogenphosphate [cytosol] | several | 3.6.3.21 | - | -
orntithine reversible transport in via proton symport, periplasmatic | proton [periplasm] + Ornithine [periplasm] <-> proton [cytosol] + Ornithine [cytosol] | several | - | - | -
putrescine/ornithine antiporter, periplasmatic | Ornithine [cytosol] + Putrescine [periplasm] <-> Ornithine [periplasm] + Putrescine [cytosol] | several | - | - | -
Ornithine diffusion extracellular to periplasm | Ornithine [extracellular space] <-> Ornithine [periplasm] | several | - | - | -
L-aspartate diffusion extracellular to periplasm | L-aspartate [extracellular space] <-> L-aspartate [periplasm] | several | - | - | -
L-aspartate transport via ABC system, periplasmatic | L-aspartate [periplasm] + ATP [cytosol] + Water [cytosol] -> ADP [cytosol] + L-aspartate [cytosol] + proton [cytosol] + hydrogenphosphate [cytosol] | several | 3.6.3.21 | - | -
Aspartate transport via proton symport (2 H) irreversible, periplasmatic | L-aspartate [periplasm] + 2 proton [periplasm] -> L-aspartate [cytosol] + 2 proton [cytosol] | several | - | - | -
L-asparate transport via proton symport (3 H), periplasmatic | L-aspartate [periplasm] + 3 proton [periplasm] -> L-aspartate [cytosol] + 3 proton [cytosol] | several | - | - | -
(R)-3-hydroxybutyrate diffusion extracellular to periplasm | (R)-3-hydroxybutyrate [extracellular space] <-> (R)-3-hydroxybutyrate [periplasm] | several | - | - | -
Transport of (R)-3-hydroxybutanoate [extraorganism-cytosol](passive), periplasmatic | (R)-3-hydroxybutyrate [periplasm] <-> (R)-3-hydroxybutyrate [cytosol] | several | - | - | -
Benzamide transport via proton symport, periplasm | Benzamide [periplasm] + proton [periplasm] <-> Benzamide [cytosol] + proton [cytosol] | several | - | - | -
beta-glucuronidase reaction product export Benzoate, periplasmatic | benzoate [cytosol] -> benzoate [periplasm] | several | - | - | -
benzoate diffusion extracellular to periplasm | benzoate [extracellular space] <-> benzoate [periplasm] | several | - | - | -
chenodeoxycholate diffusion extracellular to periplasm | chenodeoxycholate [extracellular space] <-> chenodeoxycholate [periplasm] | several | - | - | -
calcium(2+) diffusion extracellular to periplasm | calcium(2+) [extracellular space] <-> calcium(2+) [periplasm] | several | 3.6.3.8 | - | -
Calcium transport via proton antiport, irreversible, periplasmatic | calcium(2+) [periplasm] + proton [cytosol] -> calcium(2+) [cytosol] + proton [periplasm] | several | - | - | -
Cob(I)alamin diffusion extracellular to periplasm | Cob(I)alamin [extracellular space] <-> Cob(I)alamin [periplasm] | several | - | - | -
Cob(1)alamin transport via ABC system, periplasmatic | ATP [cytosol] + Cob(I)alamin [periplasm] + Water [cytosol] -> ADP [cytosol] + Cob(I)alamin [cytosol] + proton [cytosol] + hydrogenphosphate [cytosol] | several | 3.6.3.33 | - | -
Cobalamin secretion, periplasmatic | Cob(I)alamin [cytosol] -> Cob(I)alamin [periplasm] | several | - | - | -
Cob(II)alamin diffusion extracellular to periplasm | Cob(II)alamin [extracellular space] <-> Cob(II)alamin [periplasm] | several | - | - | -
Cob(II)alamin transport via ABC system, periplasmatic | ATP [cytosol] + Cob(II)alamin [periplasm] + Water [cytosol] -> ADP [cytosol] + Cob(II)alamin [cytosol] + proton [cytosol] + hydrogenphosphate [cytosol] | several | - | - | -
cadmium transport out via ABC system, periplasmatic | ATP [cytosol] + Cadmium [cytosol] + Water [cytosol] -> ADP [cytosol] + Cadmium [periplasm] + proton [cytosol] + hydrogenphosphate [cytosol] | several | - | - | -
Cadmium diffusion extracellular to periplasm | Cadmium [extracellular space] <-> Cadmium [periplasm] | several | - | - | -
L-cysteinylglycine diffusion extracellular to periplasm | L-cysteinylglycine [extracellular space] <-> L-cysteinylglycine [periplasm] | several | - | - | -
L-cysteinylglycine transport via ABC system, periplasmatic | ATP [cytosol] + L-cysteinylglycine [periplasm] + Water [cytosol] -> ADP [cytosol] + L-cysteinylglycine [cytosol] + proton [cytosol] + hydrogenphosphate [cytosol] | several | - | - | -
Chloramphenicol diffusion extracellular to periplasm | Chloramphenicol [extracellular space] <-> Chloramphenicol [periplasm] | several | - | - | -
Cholate diffusion extracellular to periplasm | Cholate [extracellular space] <-> Cholate [periplasm] | several | - | - | -
Citrate diffusion extracellular to periplasm | Citrate [extracellular space] <-> Citrate [periplasm] | several | - | - | -
citrate transport in via proton symport, periplasmatic | Citrate [periplasm] + proton [periplasm] -> Citrate [cytosol] + proton [cytosol] | several | - | - | -
Citrate transport via succinate antiport, periplasmatic | Citrate [periplasm] + Succinate [cytosol] <-> Citrate [cytosol] + Succinate [periplasm] | several | - | - | -
succinate transport via proton symport (2 H), periplasmatic | 2 proton [periplasm] + Succinate [periplasm] -> 2 proton [cytosol] + Succinate [cytosol] | several | - | - | -
Succinate transport via diffusion, periplasmatic | Succinate [cytosol] <-> Succinate [periplasm] | several | - | - | -
Succintate transport via proton symport (3 H), periplasmatic | 3 proton [periplasm] + Succinate [periplasm] -> 3 proton [cytosol] + Succinate [cytosol] | several | - | - | -
Succinate diffusion extracellular to periplasm | Succinate [extracellular space] <-> Succinate [periplasm] | several | - | - | -
Chloride diffusion extracellular to periplasm | Chloride [extracellular space] <-> Chloride [periplasm] | several | - | - | -
Major Facilitator(MFS) TCDB:2.A.1.14.6, periplasmatic | Chloride [periplasm] <-> Chloride [cytosol] | several | - | - | -
carbon dioxide diffusion extracellular to periplasm | Carbon dioxide [extracellular space] <-> Carbon dioxide [periplasm] | several | - | - | -
CO2 Transporter via Diffusion, periplasmatic | Carbon dioxide [periplasm] <-> Carbon dioxide [cytosol] | several | - | - | -
Co2+ diffusion extracellular to periplasm | Co2+ [extracellular space] <-> Co2+ [periplasm] | several | - | - | -
cobalt transport in/out via permease (no H+), periplasmatic | Co2+ [cytosol] <-> Co2+ [periplasm] | several | - | - | -
L-Carnitine diffusion extracellular to periplasm | L-Carnitine [extracellular space] <-> L-Carnitine [periplasm] | several | - | - | -
Carnitine/butyrobetaine antiporter, periplasmatic | L-Carnitine [periplasm] + gamma-butyrobetaine [cytosol] <-> L-Carnitine [cytosol] + gamma-butyrobetaine [periplasm] | several | - | - | -
gamma-butyrobetaine diffusion extracellular to periplasm | gamma-butyrobetaine [extracellular space] <-> gamma-butyrobetaine [periplasm] | several | - | - | -
cytosine diffusion extracellular to periplasm | cytosine [extracellular space] <-> cytosine [periplasm] | several | - | - | -
cytosine transport in via proton symport, periplasmatic | cytosine [periplasm] + proton [periplasm] -> cytosine [cytosol] + proton [cytosol] | several | - | - | -
crotonobetaine diffusion extracellular to periplasm | crotonobetaine [extracellular space] <-> crotonobetaine [periplasm] | several | - | - | -
Crotonobetaine transport, periplasmatic | crotonobetaine [cytosol] -> crotonobetaine [periplasm] | several | - | - | -
Cu2+ diffusion extracellular to periplasm | Cu2+ [extracellular space] <-> Cu2+ [periplasm] | several | - | - | -
Copper transport via ABC system, periplasmatic | ATP [cytosol] + Cu2+ [periplasm] + Water [cytosol] -> ADP [cytosol] + Cu2+ [cytosol] + proton [cytosol] + hydrogenphosphate [cytosol] | several | - | - | -
Copper export via ATPase, periplasmatic | ATP [cytosol] + Cu2+ [cytosol] + Water [cytosol] -> ADP [cytosol] + Cu2+ [periplasm] + proton [cytosol] + hydrogenphosphate [cytosol] | several | - | - | -
L-cysteine diffusion extracellular to periplasm | L-cysteine [extracellular space] <-> L-cysteine [periplasm] | several | - | - | -
L-cysteine reversible transport via proton symport, periplasmatic | L-cysteine [periplasm] + proton [periplasm] <-> L-cysteine [cytosol] + proton [cytosol] | several | - | - | -
Cytidine diffusion extracellular to periplasm | Cytidine [extracellular space] <-> Cytidine [periplasm] | several | - | - | -
Cytidine Transport in via Proton Symport, Reversible, periplasmatic | Cytidine [periplasm] + proton [periplasm] <-> Cytidine [cytosol] + proton [cytosol] | several | - | - | -
Clonazepam diffusion extracellular to periplasm | Clonazepam [extracellular space] <-> Clonazepam [periplasm] | several | - | - | -
2-deoxyadenosine diffusion extracellular to periplasm | 2-deoxyadenosine [extracellular space] <-> 2-deoxyadenosine [periplasm] | several | - | - | -
deoxyadenosine transport in via proton symport reversible, periplasmatic | 2-deoxyadenosine [periplasm] + proton [periplasm] <-> 2-deoxyadenosine [cytosol] + proton [cytosol] | several | - | - | -
deoxycholic acid diffusion extracellular to periplasm | deoxycholic acid [extracellular space] <-> deoxycholic acid [periplasm] | several | - | - | -
Deoxycytidine diffusion extracellular to periplasm | Deoxycytidine [extracellular space] <-> Deoxycytidine [periplasm] | several | - | - | -
deoxycytidine transport in via proton symport reversible, periplasmatic | Deoxycytidine [periplasm] + proton [periplasm] <-> Deoxycytidine [cytosol] + proton [cytosol] | several | - | - | -
Gemcitabine diffusion extracellular to periplasm | Gemcitabine [extracellular space] <-> Gemcitabine [periplasm] | several | - | - | -
Cytidine Deaminase (Gemcitabine), periplasmatic | Gemcitabine + Water + proton -> 2,2-Difluorodeoxyuridine + Ammonium | periplasm | - | - | -
2,2-Difluorodeoxyuridine diffusion extracellular to periplasm | 2,2-Difluorodeoxyuridine [extracellular space] <-> 2,2-Difluorodeoxyuridine [periplasm] | several | - | - | -
glycochenodeoxycholate diffusion extracellular to periplasm | glycochenodeoxycholate [extracellular space] <-> glycochenodeoxycholate [periplasm] | several | - | - | -
Deoxyguanosine diffusion extracellular to periplasm | Deoxyguanosine [extracellular space] <-> Deoxyguanosine [periplasm] | several | - | - | -
deoxyguanosine transport in via proton symport, periplasmatic | Deoxyguanosine [periplasm] + proton [periplasm] -> Deoxyguanosine [cytosol] + proton [cytosol] | several | - | - | -
5,6-Dihydro-5-fluorouracil diffusion extracellular to periplasm | 5,6-Dihydro-5-fluorouracil [extracellular space] <-> 5,6-Dihydro-5-fluorouracil [periplasm] | several | - | - | -
5,6-Dihydro 5-Fluoro Uracil Transport via Faciliated Diffusion, periplasmatic | 5,6-Dihydro-5-fluorouracil [periplasm] <-> 5,6-Dihydro-5-fluorouracil [cytosol] | several | - | - | -
Deoxyinosine diffusion extracellular to periplasm | Deoxyinosine [extracellular space] <-> Deoxyinosine [periplasm] | several | - | - | -
deoxyinosine transport in via proton symport, periplasmatic | Deoxyinosine [periplasm] + proton [periplasm] -> Deoxyinosine [cytosol] + proton [cytosol] | several | - | - | -
Dimethyl sulfoxide diffusion extracellular to periplasm | Dimethyl sulfoxide [extracellular space] <-> Dimethyl sulfoxide [periplasm] | several | - | - | -
Dimethyl sulfide diffusion extracellular to periplasm | Dimethyl sulfide [extracellular space] <-> Dimethyl sulfide [periplasm] | several | - | - | -
2-deoxy-D-ribose diffusion extracellular to periplasm | 2-deoxy-D-ribose [extracellular space] <-> 2-deoxy-D-ribose [periplasm] | several | - | - | -
Deoxyribose transport via ABC system, periplasmatic | ATP [cytosol] + 2-deoxy-D-ribose [periplasm] + Water [cytosol] -> ADP [cytosol] + 2-deoxy-D-ribose [cytosol] + proton [cytosol] + hydrogenphosphate [cytosol] | several | - | - | -
Deoxyuridine diffusion extracellular to periplasm | Deoxyuridine [extracellular space] <-> Deoxyuridine [periplasm] | several | - | - | -
deoxyuridine transport in via proton symport, periplasmatic | Deoxyuridine [periplasm] + proton [periplasm] -> Deoxyuridine [cytosol] + proton [cytosol] | several | - | - | -
etha[c] diffusion extracellular to periplasm | Ethanolamine [extracellular space] <-> Ethanolamine [periplasm] | several | - | - | -
Ethanolamine transport in via proton symport, periplasmatic | Ethanolamine [periplasm] + proton [periplasm] -> Ethanolamine [cytosol] + proton [cytosol] | several | - | - | -
ethanol diffusion extracellular to periplasm | Ethanol [extracellular space] <-> Ethanol [periplasm] | several | - | - | -
ethanol reversible transport via proton symport, periplasmatic | Ethanol [periplasm] + proton [periplasm] <-> Ethanol [cytosol] + proton [cytosol] | several | - | - | -
5-Fluorocytosine diffusion extracellular to periplasm | 5-Fluorocytosine [extracellular space] <-> 5-Fluorocytosine [periplasm] | several | - | - | -
5-fluorocytosine transport via Faciliated Diffusion, periplasmatic | 5-Fluorocytosine [periplasm] <-> 5-Fluorocytosine [cytosol] | several | - | - | -
Fe2+ diffusion extracellular to periplasm | Fe2+ [extracellular space] <-> Fe2+ [periplasm] | several | - | - | -
iron (II) transport via ABC system, periplasmatic | ATP [cytosol] + Fe2+ [periplasm] + Water [cytosol] -> ADP [cytosol] + Fe2+ [cytosol] + proton [cytosol] + hydrogenphosphate [cytosol] | several | - | - | -
Fe3+ diffusion extracellular to periplasm | Fe3+ [extracellular space] <-> Fe3+ [periplasm] | several | - | - | -
iron (III) transport via ABC system, periplasmatic | ATP [cytosol] + Fe3+ [periplasm] + Water [cytosol] -> ADP [cytosol] + Fe3+ [cytosol] + proton [cytosol] + hydrogenphosphate [cytosol] | several | 3.6.3.30 | - | -
Ferrichrome diffusion extracellular to periplasm | Ferrichrome [extracellular space] <-> Ferrichrome [periplasm] | several | - | - | -
Ferrichrome transport via ABC module, periplasmatic | ATP [cytosol] + Ferrichrome [periplasm] + Water [cytosol] -> ADP [cytosol] + Ferrichrome [cytosol] + proton [cytosol] + hydrogenphosphate [cytosol] | several | 3.6.3.34 | - | -
Formate diffusion extracellular to periplasm | Formate [extracellular space] <-> Formate [periplasm] | several | - | - | -
formate transport in via proton symport, periplasmatic | Formate [periplasm] + proton [periplasm] <-> Formate [cytosol] + proton [cytosol] | several | - | - | -
D-Fructose diffusion extracellular to periplasm | D-Fructose [extracellular space] <-> D-Fructose [periplasm] | several | - | - | -
D-fructose transport via PEP:Pyr PTS, periplasmatic | D-Fructose [periplasm] + Phosphoenolpyruvate [cytosol] -> D-Fructose 1-phosphate [cytosol] + Pyruvate [cytosol] | several | - | - | -
L-Fucose 1-phosphate diffusion extracellular to periplasm | L-Fucose 1-phosphate [extracellular space] <-> L-Fucose 1-phosphate [periplasm] | several | - | - | -
Fucose 1-phosphate transport via phosphate antiport, periplasmatic | L-Fucose 1-phosphate [periplasm] + 2 hydrogenphosphate [cytosol] <-> L-Fucose 1-phosphate [cytosol] + 2 hydrogenphosphate [periplasm] | several | - | - | -
L-fucose diffusion extracellular to periplasm | L-fucose [extracellular space] <-> L-fucose [periplasm] | several | - | - | -
L-fucose transport via proton symport (2 per proton), periplasmatic | 2 L-fucose [periplasm] + proton [periplasm] <-> 2 L-fucose [cytosol] + proton [cytosol] | several | - | - | -
Fumarate diffusion extracellular to periplasm | Fumarate [extracellular space] <-> Fumarate [periplasm] | several | - | - | -
Fumarate transport via proton symport (2 H), periplasmatic | Fumarate [periplasm] + 2 proton [periplasm] -> Fumarate [cytosol] + 2 proton [cytosol] | several | - | - | -
fumarate reversible transport via symport, periplasmatic | Fumarate [periplasm] + proton [periplasm] <-> Fumarate [cytosol] + proton [cytosol] | several | - | - | -
D-Glucose 6-phosphate diffusion extracellular to periplasm | D-Glucose 6-phosphate [extracellular space] <-> D-Glucose 6-phosphate [periplasm] | several | - | - | -
Glucose-6-phosphate transport via phosphate antiport, periplasmatic | D-Glucose 6-phosphate [periplasm] + 2 hydrogenphosphate [cytosol] -> D-Glucose 6-phosphate [cytosol] + 2 hydrogenphosphate [periplasm] | several | - | - | -
D-Galactonate diffusion extracellular to periplasm | D-Galactonate [extracellular space] <-> D-Galactonate [periplasm] | several | - | - | -
D-galactonate transport via proton symport, reversible, periplasmatic | D-Galactonate [periplasm] + proton [periplasm] <-> D-Galactonate [cytosol] + proton [cytosol] | several | - | - | -
D-Galactarate diffusion extracellular to periplasm | D-Galactarate [extracellular space] <-> D-Galactarate [periplasm] | several | - | - | -
galactarate transport in via proton symport, periplasmatic | D-Galactarate [periplasm] + proton [periplasm] <-> D-Galactarate [cytosol] + proton [cytosol] | several | - | - | -
galactitol diffusion extracellular to periplasm | galactitol [extracellular space] <-> galactitol [periplasm] | several | - | - | -
Galactitol transport via PEP:Pyr PTS, periplasmatic | galactitol [periplasm] + Phosphoenolpyruvate [cytosol] -> Galactitol 1-phosphate [cytosol] + Pyruvate [cytosol] | several | - | - | -
galacturonate transport in via proton symport, periplasmatic | D-Galacturonate [cytosol] + proton [cytosol] <-> D-Galacturonate [periplasm] + proton [periplasm] | several | - | - | -
D-Galacturonate diffusion extracellular to periplasm | D-Galacturonate [extracellular space] <-> D-Galacturonate [periplasm] | several | - | - | -
D-Galactose diffusion extracellular to periplasm | D-Galactose [extracellular space] <-> D-Galactose [periplasm] | several | - | - | -
D-galactose transport via ABC system, periplasmatic | ATP [cytosol] + D-Galactose [periplasm] + Water [cytosol] -> ADP [cytosol] + D-Galactose [cytosol] + proton [cytosol] + hydrogenphosphate [cytosol] | several | 3.6.3.17 | - | -
D-Galactose Transport via Proton Symport, periplasmatic | D-Galactose [periplasm] + 2 proton [periplasm] <-> D-Galactose [cytosol] + 2 proton [cytosol] | several | - | - | -
D-Glucosamine diffusion extracellular to periplasm | D-Glucosamine [extracellular space] <-> D-Glucosamine [periplasm] | several | - | - | -
D-glucosamine transport via PEP:Pyr PTS, periplasmatic | D-Glucosamine [periplasm] + Phosphoenolpyruvate [cytosol] -> D-Glucosamine 6-phosphate [cytosol] + Pyruvate [cytosol] | several | - | - | -
glucosamine transport (proton symport), periplasmatic | D-Glucosamine [periplasm] + proton [periplasm] <-> D-Glucosamine [cytosol] + proton [cytosol] | several | - | - | -
gamma-butyrobetaine transport, periplasmatic | gamma-butyrobetaine [cytosol] -> gamma-butyrobetaine [periplasm] | several | - | - | -
glycolaldehyde diffusion extracellular to periplasm | glycolaldehyde [extracellular space] <-> glycolaldehyde [periplasm] | several | - | - | -
Glycoaldehydye reversible transport, periplasmatic | glycolaldehyde [periplasm] <-> glycolaldehyde [cytosol] | several | - | - | -
Glycocholate diffusion extracellular to periplasm | glycocholate [extracellular space] <-> glycocholate [periplasm] | several | - | - | -
D-gluconate diffusion extracellular to periplasm | D-gluconate [extracellular space] <-> D-gluconate [periplasm] | several | - | - | -
D-gluconate transport via proton symport, reversible, periplasmatic | D-gluconate [periplasm] + proton [periplasm] <-> D-gluconate [cytosol] + proton [cytosol] | several | - | - | -
D-glucarate(2-) diffusion extracellular to periplasm | D-glucarate(2-) [extracellular space] <-> D-glucarate(2-) [periplasm] | several | - | - | -
glucarate transport in via proton symport, periplasmatic | D-glucarate(2-) [periplasm] + proton [periplasm] <-> D-glucarate(2-) [cytosol] + proton [cytosol] | several | - | - | -
D-glucuronate diffusion extracellular to periplasm | D-glucuronate [extracellular space] <-> D-glucuronate [periplasm] | several | - | - | -
glucuronate transport in via proton symport, periplasmatic | D-glucuronate [periplasm] + proton [periplasm] <-> D-glucuronate [cytosol] + proton [cytosol] | several | - | - | -
D-glucose diffusion extracellular to periplasm | D-glucose [extracellular space] <-> D-glucose [periplasm] | several | - | - | -
D-glucose transport via ABC system, periplasmatic | ATP [cytosol] + D-glucose [periplasm] + Water [cytosol] -> ADP [cytosol] + D-glucose [cytosol] + proton [cytosol] + hydrogenphosphate [cytosol] | several | 3.6.3.17 | - | -
D-glucose transport via PEP:Pyr PTS, periplasmatic | D-glucose [periplasm] + Phosphoenolpyruvate [cytosol] -> D-Glucose 6-phosphate [cytosol] + Pyruvate [cytosol] | several | - | - | -
D-glucose transport in via proton symport, periplasmatic | D-glucose [periplasm] + proton [periplasm] -> D-glucose [cytosol] + proton [cytosol] | several | - | - | -
L-glutamine diffusion extracellular to periplasm | L-glutamine [extracellular space] <-> L-glutamine [periplasm] | several | - | - | -
L-glutamine transport via ABC system, periplasmatic | ATP [cytosol] + L-glutamine [periplasm] + Water [cytosol] -> ADP [cytosol] + L-glutamine [cytosol] + proton [cytosol] + hydrogenphosphate [cytosol] | several | 3.6.3.21 | - | -
L-glutamate diffusion extracellular to periplasm | L-glutamate [extracellular space] <-> L-glutamate [periplasm] | several | - | - | -
L-glutamate transport via ABC system, periplasmatic | ATP [cytosol] + L-glutamate [periplasm] + Water [cytosol] -> ADP [cytosol] + L-glutamate [cytosol] + proton [cytosol] + hydrogenphosphate [cytosol] | several | 3.6.3.21 | - | -
L-glutamate transport via proton symport, reversible, periplasmatic | L-glutamate [periplasm] + proton [periplasm] <-> L-glutamate [cytosol] + proton [cytosol] | several | - | - | -
Major Facilitator (Mfs) Tcdb:2.A.18.6.3, periplasmatic | L-glutamate [periplasm] + Sodium [periplasm] -> L-glutamate [cytosol] + Sodium [cytosol] | several | - | - | -
Glycyl-L-asparagine diffusion extracellular to periplasm | Glycyl-L-asparagine [extracellular space] <-> Glycyl-L-asparagine [periplasm] | several | - | - | -
Glycyl-L-asparagine transport via ABC system, periplasmatic | ATP [cytosol] + Glycyl-L-asparagine [periplasm] + Water [cytosol] -> ADP [cytosol] + Glycyl-L-asparagine [cytosol] + proton [cytosol] + hydrogenphosphate [cytosol] | several | - | - | -
Glycyl-L-aspartate diffusion extracellular to periplasm | Glycyl-L-aspartate [extracellular space] <-> Glycyl-L-aspartate [periplasm] | several | - | - | -
Glycyl-L-aspartate transport via ABC system, periplasmatic | ATP [cytosol] + Glycyl-L-aspartate [periplasm] + Water [cytosol] -> ADP [cytosol] + Glycyl-L-aspartate [cytosol] + proton [cytosol] + hydrogenphosphate [cytosol] | several | - | - | -